AGORA2 Clostridium papyrosolvens C7: Methionine and cysteine metabolism
Organism: Clostridium papyrosolvens C7
17 reactions and 16 genes.

1. Adenosylhomocysteinase, EC 3.3.1.1
   S-Adenosyl-L-homocysteine + Water <-> Adenosine + L-homocysteine  (cytosol)
   Genes: L323_RS22705
   MetaNetX MNXR578

2. O-Acetyl-L-homoserine acetate-lyase, EC 2.5.1.49
   O-Acetyl-L-homoserine + Reduced thioredoxin + thiosulfate(2-) <-> Acetate + proton + L-homocysteine + Sulfite + Oxidized thioredoxin  (cytosol)
   Genes: L323_RS25655 or L323_RS36230
   MetaNetX MNXR93985

3. cysteine synthase (Thiosulfate), EC 2.5.1.47
   O-Acetyl-L-serine + Reduced thioredoxin + thiosulfate(2-) <-> Acetate + L-cysteine + proton + Sulfite + Oxidized thioredoxin  (cytosol)
   Genes: L323_RS28910
   MetaNetX MNXR82091

4. Cysteine Desulfhydrase, EC 4.4.1.1
   L-cysteine + Water -> Hydrogen sulfide + Ammonium + Pyruvate  (cytosol)
   Genes: L323_RS24695 or L323_RS28915
   MetaNetX MNXR82085

5. O-acetylhomoserine (thiol)-lyase, EC 2.5.1.49
   O-Acetyl-L-homoserine + Hydrogen sulfide -> Acetate + proton + L-homocysteine  (cytosol)
   Genes: L323_RS25655 or L323_RS36230
   MetaNetX MNXR30666

6. Cystathionine Beta-Synthase, EC 4.2.1.22
   L-homocysteine + L-serine -> L-cystathionine + Water  (cytosol)
   Genes: L323_RS24700
   Rhea 10115; KEGG R01290; MetaNetX MNXR97019

7. Cystathionine G-Lyase, EC 4.4.1.1
   L-cystathionine + Water -> 2-Oxobutanoate + L-cysteine + Ammonium  (cytosol)
   Genes: L323_RS24695
   Rhea 14008; KEGG R01001; MetaNetX MNXR97012

8. cystathionine b-lyase, EC 4.4.1.8
   L-cystathionine + Water -> L-homocysteine + Ammonium + Pyruvate  (cytosol)
   Genes: L323_RS28915
   MetaNetX MNXR93712

9. 5-MethyltetrahydrofolateL-homocysteine S-methyltransferase, EC 2.1.1.13
   5-Methyltetrahydrofolate + L-homocysteine <-> proton + L-methionine + 5,6,7,8-Tetrahydrofolate  (cytosol)
   Genes: L323_RS26200 or L323_RS31795 or L323_RS28855
   MetaNetX MNXR3495

10. Methionine Adenosyltransferase, EC 2.5.1.6
   ATP + Water + L-methionine -> S-Adenosyl-L-methionine + hydrogenphosphate + Diphosphate  (cytosol)
   Genes: L323_RS22125
   Rhea 21083; KEGG R00177; MetaNetX MNXR101407

11. L-methionine-S-oxide reductase, reversible, EC 1.8.4.13, 1.8.4.14
   L-Methionine Sulfoxide + Reduced thioredoxin <-> Water + L-methionine + Oxidized thioredoxin  (cytosol)
   Genes: L323_RS29320
   MetaNetX MNXR83306

12. cysteine synthase, EC 2.5.1.47
   O-Acetyl-L-serine + Hydrogen sulfide -> Acetate + L-cysteine + proton  (cytosol)
   Genes: L323_RS28910
   MetaNetX MNXR30965

13. O-succinylhomoserine lyase (H2S), irreversible, EC 4.2.99.9
   Hydrogen sulfide + O-Succinyl-L-homoserine -> proton + L-homocysteine + Succinate  (cytosol)
   Genes: L323_RS25655 or L323_RS36230
   MetaNetX MNXR32404

14. S-adenosylhomocysteine nucleosidase reversible, EC 3.2.2.9
   S-Adenosyl-L-homocysteine + Water <-> Adenine + S-Ribosyl-L-homocysteine  (cytosol)
   Genes: L323_RS37535 and L323_RS37535
   MetaNetX MNXR579

15. homoserine O-succinyltransferase, EC 2.3.1.46
   L-homoserine + Succinyl-CoA -> Coenzyme A + O-Succinyl-L-homoserine  (cytosol)
   Genes: L323_RS36225
   MetaNetX MNXR3051

16. RE3009C
   Phosphoadenosine phosphosulfate + Reduced thioredoxin -> 2 proton + adenosine 3,5-bismonophosphate(4-) + Sulfite + Oxidized thioredoxin  (cytosol)
   Genes: L323_RS27205 and L323_RS27205
   MetaNetX MNXR83571

17. Serine acetyltransferase (EC 2.3.1.30)
   Acetyl-CoA + L-serine -> O-Acetyl-L-serine + Coenzyme A  (cytosol)
   Genes: L323_RS36195
   MetaNetX MNXR4808

Genes: L323_RS22705, L323_RS37535, L323_RS25655, L323_RS36230, L323_RS24695, L323_RS28915, L323_RS28910, L323_RS24700, L323_RS36225, L323_RS22125, L323_RS29320, L323_RS26200, L323_RS31795, L323_RS28855, L323_RS27205, L323_RS36195